86332.0 (lanl/friendlyNets): genome-scale metabolic model of Mogibacterium pumilum
File 86332.0.xml in the GitHub repository lanl/friendlyNets.

The model has 767 reactions, 814 metabolites and 383 genes. Metabolites by compartment: cytosol 741, extracellular space 73.
The model file names no subsystems; reactions are grouped by the subsystem or pathway that their identifiers have in BiGG, VMH, KEGG or MetaCyc, so a group may be only a fragment of its pathway.

Subsystems (reactions, genes):
- Reactions with no subsystem: 199, 146
- Transport: 80, 36
- Exchange and demand reactions: 76, 0
- Purine metabolism: 48, 31
- Pyrimidine metabolism: 29, 21
- Fatty acid biosynthesis: 24, 13
- Glycine, serine and threonine metabolism: 18, 15
- Porphyrin and chlorophyll metabolism: 16, 2
- Cysteine and methionine metabolism: 13, 9
- Terpenoid backbone biosynthesis: 13, 5
- Nicotinate and nicotinamide metabolism: 12, 10
- Folate biosynthesis: 11, 7
- Riboflavin metabolism: 10, 5
- One carbon pool by folate: 10, 7
- Ubiquinone and other terpenoid-quinone biosynthesis: 10, 5
- Glycolysis / Gluconeogenesis: 9, 10
- Pantothenate and CoA biosynthesis: 9, 4
- Amino sugar and nucleotide sugar metabolism: 9, 6
- Alanine, aspartate and glutamate metabolism: 9, 11
- Thiamine metabolism: 8, 6
- Fatty Acid Degradation: 8, 2
- Arginine and proline metabolism: 8, 9
- Lysine biosynthesis: 8, 4
- Phenylalanine, tyrosine and tryptophan biosynthesis: 7, 4
- Peptidoglycan biosynthesis: 6, 4
- Pyruvate metabolism: 6, 6
- Glycerophospholipid metabolism: 5, 2
- Pentose phosphate pathway: 5, 6
- Citrate cycle (TCA cycle): 5, 7
- biotin biosynthesis I: 5, 3
- Glyoxylate and dicarboxylate metabolism: 4, 2
- Propanoate metabolism: 4, 3
- superpathway of chorismate metabolism: 4, 1
- Vitamin B6 metabolism: 4, 2
- Nitrogen metabolism: 3, 2
- Phenylalanine metabolism: 3, 7
- Methane metabolism: 3, 2
- Biotin metabolism: 3, 1
- Butanoate metabolism: 3, 7
- D-Glutamine and D-glutamate metabolism: 3, 3
- ubiquinol-8 biosynthesis (eukaryotic): 3, 0
- L-methionine biosynthesis I: 3, 0
- mevalonate pathway III (archaea): 3, 0
- Carbon fixation in photosynthetic organisms: 2, 3
- Lipoic acid metabolism: 2, 1
- Galactose metabolism: 2, 2
- Fructose and mannose metabolism: 2, 3
- Glutathione metabolism: 2, 4
- D-Alanine metabolism: 2, 2
- Glycerolipid metabolism: 2, 2
- long-chain fatty acid activation: 2, 4
- thiazole biosynthesis II (aerobic bacteria): 2, 2
- glycine betaine biosynthesis IV (from glycine): 2, 0
- Benzoate degradation: 1, 1
- S-adenosyl-L-methionine cycle I: 1, 1
- Histidine metabolism: 1, 2
- (aminomethyl)phosphonate degradation: 1, 1
- Valine, leucine and isoleucine degradation: 1, 1
- Streptomycin biosynthesis: 1, 1
- Inositol phosphate metabolism: 1, 1
- Aminoacyl-tRNA biosynthesis: 1, 1
- rubber biosynthesis: 1, 1
- superpathway of methylglyoxal degradation: 1, 1
- ophiobolin F biosynthesis: 1, 1
- Sulfur metabolism: 1, 1
- Fatty acid elongation: 1, 1
- Lipopolysaccharide biosynthesis: 1, 2
- 9-decynoate biosynthesis: 1, 2
- thiamine diphosphate biosynthesis I (E. coli): 1, 1
- thiazole biosynthesis I (facultative anaerobic bacteria): 1, 1
- pyruvate fermentation to acetate and lactate I: 1, 1
- methylerythritol phosphate pathway I: 1, 1
- Lysine degradation: 1, 0
- Valine, leucine and isoleucine biosynthesis: 1, 0
- Tryptophan metabolism: 1, 0
- L-lysine degradation VII: 1, 0
- poly(ribitol phosphate) wall teichoic acid biosynthesis I (B. subtilis): 1, 0
- Synthesis and degradation of ketone bodies: 1, 0
- Starch and sucrose metabolism: 1, 0
- enterobacterial common antigen biosynthesis: 1, 0
- pyridoxal 5'-phosphate biosynthesis II: 1, 0

Biomass reaction biomass: 0.00719528 Siroheme + 0.00719528 Calomide + 0.00719528 Mn2+ + 0.0544956 L-Tryptophan + 0.00309563 glycerol teichoic acid (n=45), linked, unsubstituted + 0.0251172 Phosphatidylglycerol dioctadecanoyl + 0.00309563 Stearoyllipoteichoic acid (n=24), linked, glucose substituted + 0.0251172 phosphatidylethanolamine dioctadecanoyl + 0.193398 L-Arginine + 0.00719528 Heme + 0.0251172 Stearoylcardiolipin (B. subtilis) + 0.00309563 Stearoyllipoteichoic acid (n=24), linked, N-acetyl-D-glucosamine + 0.00309563 glycerol teichoic acid (n=45), linked, D-ala substituted + 0.00309563 tcam + 0.00719528 Ca2+ + 0.00719528 Menaquinone 8 + 0.00719528 5-Methyltetrahydrofolate + 0.323695 L-Lysine + 0.00309563 glycerol teichoic acid (n=45), linked, glucose substituted + 0.00719528 Co2+ + 0.00719528 2-Demethylmenaquinone 8 + 0.0116907 dGTP + 0.00719528 S-Adenosyl-L-methionine + 0.409331 Glycine + 0.176189 L-Phenylalanine + RNA transcription + Protein biosynthesis + 0.161028 L-Proline + 0.00719528 Tetrahydrofolate + 0.00719528 FAD + 0.0151845 TTP + 0.0424026 GTP + 0.11104 L-Tyrosine + 0.186842 L-Threonine + 0.00309563 Stearoyllipoteichoic acid (n=24), linked, unsubstituted + 0.267561 L-Alanine + 0.00719528 Sulfate + 0.0261242 CTP + 0.261005 L-Glutamine + 41.2914 ATP + 0.00719528 NADP + 0.056954 L-Cysteine + 0.00719528 Fe2+ + 0.00719528 BIOT + 0.00719528 Putrescine + 0.34746 L-Leucine + 0.00719528 UDP-N-acetylglucosamine + 0.00719528 CoA + 0.00719528 ACP + 0.00719528 Spermidine + 0.148326 L-Aspartate + 0.00719528 TPP + 0.00719528 Mg + 0.00309563 Bactoprenyl diphosphate + 0.00719528 NAD + DNA replication + 0.261005 L-Glutamate + 0.00309563 Peptidoglycan polymer (n subunits) + 0.0151845 dATP + 0.00719528 FMN + 0.00719528 K+ + 0.216753 L-Serine + 0.00719528 GSH + 0.00719528 Zn2+ + 0.307716 L-Valine + 0.148326 L-Asparagine + 41.257 H+ + 0.00309563 Stearoyllipoteichoic acid (n=24), linked, D-alanine substituted + 0.0819482 L-Histidine + 0.113498 L-Methionine + 0.00719528 Cl- + 0.0116907 dCTP + 0.00719528 Riboflavin + 0.270429 L-Isoleucine + 0.0282247 UTP + 0.00719528 fe3 + 0.00719528 10-Formyltetrahydrofolate + 0.00719528 Ubiquinone-8 + 0.00719528 Cu2+ + 0.00719528 Pyridoxal phosphate => 0.00719528 Cobinamide + 0.00719528 apo-ACP + 0.00719528 Dimethylbenzimidazole + Biomass + 41.2498 Phosphate + 41.257 ADP + 0.0123825 Peptidoglycan polymer (n-1 subunits) + 45.354 H2O + 0.184897 PPi